156976.3 (emmamglass/ProbioticsAndWomensHealth): genome-scale metabolic model of Corynebacterium riegelii
File 156976.3.sbml in the GitHub repository emmamglass/ProbioticsAndWomensHealth.

The model has 1058 reactions, 1136 metabolites and 732 genes. Metabolites by compartment: cytosol 1084, extracellular 52.
The model file names no subsystems; reactions are grouped by the subsystem or pathway that their identifiers have in BiGG, VMH, KEGG or MetaCyc, so a group may be only a fragment of its pathway.

Subsystems (reactions, genes):
- Reactions with no subsystem: 86, 82
- Purine metabolism: 79, 95
- Pyrimidine metabolism: 60, 51
- Exchange and demand reactions: 53, 0
- Transport: 45, 0
- Fatty acid biosynthesis: 34, 11
- Glycolysis / Gluconeogenesis: 27, 35
- Arginine and proline metabolism: 23, 21
- Porphyrin and chlorophyll metabolism: 22, 31
- Glycine, serine and threonine metabolism: 22, 31
- Cysteine and methionine metabolism: 21, 22
- Metabolism of xenobiotics by cytochrome P450: 20, 2
- Phenylalanine, tyrosine and tryptophan biosynthesis: 18, 25
- Valine, leucine and isoleucine biosynthesis: 17, 9
- Alanine, aspartate and glutamate metabolism: 16, 20
- Ubiquinone and other terpenoid-quinone biosynthesis: 16, 13
- Galactose metabolism: 16, 11
- Nicotinate and nicotinamide metabolism: 15, 21
- Histidine metabolism: 15, 16
- One carbon pool by folate: 15, 14
- Pentose phosphate pathway: 15, 16
- Fatty acid elongation: 14, 6
- Amino sugar and nucleotide sugar metabolism: 13, 11
- Terpenoid backbone biosynthesis: 13, 12
- Folate biosynthesis: 13, 15
- Citrate cycle (TCA cycle): 12, 12
- Pantothenate and CoA biosynthesis: 11, 9
- Glycerophospholipid metabolism: 11, 13
- Valine, leucine and isoleucine degradation: 11, 16
- Starch and sucrose metabolism: 11, 11
- Pyruvate metabolism: 11, 15
- Lysine biosynthesis: 10, 20
- Riboflavin metabolism: 10, 11
- Propanoate metabolism: 10, 10
- Benzoate degradation: 10, 13
- Drug metabolism - other enzymes: 9, 11
- Phenylalanine metabolism: 9, 16
- Fructose and mannose metabolism: 9, 11
- Glycerolipid metabolism: 9, 15
- Tryptophan metabolism: 9, 8
- Selenocompound metabolism: 8, 23
- Methane metabolism: 8, 9
- Chlorocyclohexane and chlorobenzene degradation: 8, 4
- Thiamine metabolism: 8, 8
- Vitamin B6 metabolism: 7, 6
- Sulfur metabolism: 7, 12
- Chloroalkane and chloroalkene degradation: 7, 5
- Lysine degradation: 7, 5
- Limonene and pinene degradation: 7, 7
- Fatty Acid Degradation: 7, 10
- Glyoxylate and dicarboxylate metabolism: 6, 19
- Glutathione metabolism: 6, 8
- beta-Alanine metabolism: 6, 8
- Peptidoglycan biosynthesis: 6, 9
- Glucosinolate biosynthesis: 6, 1
- Biotin metabolism: 5, 5
- Streptomycin biosynthesis: 5, 8
- Butanoate metabolism: 5, 2
- Drug metabolism - cytochrome P450: 5, 3
- Tyrosine metabolism: 5, 4
- Nitrogen metabolism: 4, 8
- Aminobenzoate degradation: 4, 5
- Lipopolysaccharide biosynthesis: 4, 4
- D-Glutamine and D-glutamate metabolism: 4, 7
- Cyanoamino acid metabolism: 3, 2
- Pentose and glucuronate interconversions: 3, 3
- Toluene degradation: 3, 2
- Fluorobenzoate degradation: 3, 2
- Carotenoid biosynthesis: 3, 1
- D-Alanine metabolism: 2, 4
- Phenylpropanoid biosynthesis: 2, 2
- Taurine and hypotaurine metabolism: 2, 2
- molybdenum cofactor biosynthesis: 2, 7
- Aminoacyl-tRNA biosynthesis: 2, 3
- D-Arginine and D-ornithine metabolism: 2, 1
- Inositol phosphate metabolism: 2, 2
- Tropane, piperidine and pyridine alkaloid biosynthesis: 2, 1
- Phosphonate and phosphinate metabolism: 2, 2
- Carbon fixation in photosynthetic organisms: 2, 3
- Naphthalene degradation: 2, 1
- Sphingolipid metabolism: 2, 2
- Penicillin and cephalosporin biosynthesis: 2, 2
- cyanate degradation: 1, 4
- pyruvate fermentation to acetate and lactate I: 1, 6
- superpathway of cytosolic glycolysis (plants), pyruvate dehydrogenase and TCA cycle: 1, 7
- Carbon fixation pathways in prokaryotes: 1, 1
- Geraniol degradation: 1, 3
- unsaturated, even numbered fatty acid beta-oxidation: 1, 4
- superpathway of seleno-compound metabolism: 1, 1
- Styrene degradation: 1, 2
- Ascorbate and aldarate metabolism: 1, 1
- Biosynthesis of unsaturated fatty acids: 1, 2
- Synthesis and degradation of ketone bodies: 1, 3
- Ether lipid metabolism: 1, 1
- Caprolactam degradation: 1, 1
- enterobacterial common antigen biosynthesis: 1, 1
- N-Glycan biosynthesis: 1, 4
- citrate lyase activation: 1, 1
- glycerol degradation V: 1, 2
- Biosynthesis of ansamycins: 1, 2
- fatty acid beta-oxidation II (peroxisome): 1, 1
- Butirosin and neomycin biosynthesis: 1, 1
- beta-alanine biosynthesis II: 1, 1
- gallate degradation II: 1, 2
- Retinol metabolism: 1, 1
- Biosynthesis of vancomycin group antibiotics: 1, 1
- Steroid hormone biosynthesis: 1, 1
- Lipoic acid metabolism: 1, 1
- nitrate reduction I (denitrification): 1, 0
- iron reduction and absorption: 1, 0
- hydrogen production I: 1, 0
- nitrite-dependent anaerobic methane oxidation: 1, 0
- nitrogen fixation I (ferredoxin): 1, 0
- nitrogen fixation II (flavodoxin): 1, 0

Biomass reaction Biomass Reaction: 0.4 Protein biosynthesis + 0.15 RNA transcription + 0.05 DNA replication + 0.05 Lipid + 0.2 Cofactor Pool + 20 H2O + 20 ATP => Biomass + 20 ADP + 20 Phosphate